Galactose metabolism in Oscillibacter valericigenes (strain DSM 18026 / NBRC 101213 / Sjm18-20)
Subsystem of Path2Models BMID000000141201, a genome-scale metabolic model of Oscillibacter valericigenes (strain DSM 18026 / NBRC 101213 / Sjm18-20). It holds 10 reactions and 5 genes.
The model assigns no subsystems; reactions are grouped by the KEGG pathway of their KEGG reaction, so a group may be only a fragment of its pathway. Arrows are two-way because the pipeline did not curate directions.

- H(+) + alpha-D-glucose 6-phosphate(2-) + ADP <-> ATP + alpha-D-glucose in the intracellular. ATP:alpha-D-glucose 6-phosphotransferase (EC 2.7.1.1, 2.7.1.2), encoded by OBV_20790.
- H2O + alpha-D-glucose 6-phosphate(2-) <-> phosphate + alpha-D-glucose in the intracellular. alpha-D-Glucose 6-phosphate phosphohydrolase (EC 3.1.3.9), encoded by OBV_20790.
- H(+) + D-tagatose 1,6-bisphosphate + ADP <-> ATP + D-tagatofuranose 6-phosphate(2-) in the intracellular. ATP:D-tagatose-6-phosphate 1-phosphotransferase (EC 2.7.1.11, 2.7.1.144, 2.7.1.145, 2.7.1.56), encoded by OBV_22980.
- 2 H(+) + D-tagatose 1,6-bisphosphate + CDP <-> CTP(3-) + D-tagatofuranose 6-phosphate(2-) in the intracellular. CTP:D-Tagatose 6-phosphate 1-phosphotransferase (EC 2.7.1.11), encoded by OBV_22980.
- 2 H(+) + D-tagatose 1,6-bisphosphate + UDP <-> UTP (3-) + D-tagatofuranose 6-phosphate(2-) in the intracellular. UTP:D-Tagatose 6-phosphate 1-phosphotransferase (EC 2.7.1.11), encoded by OBV_22980.
- 2 H(+) + D-tagatose 1,6-bisphosphate + IDP <-> ITP(3-) + D-tagatofuranose 6-phosphate(2-) in the intracellular. ITP:D-Tagatose 6-phosphate 1-phosphotransferase (EC 2.7.1.11), encoded by OBV_22980.
- D-tagatose 1,6-bisphosphate <-> D-glyceraldehyde 3-phosphate + glycerone phosphate in the intracellular. D-tagatose 1,6-bisphosphate D-glyceraldehyde-3-phosphate-lyase (glycerone-phosphate-forming) (EC 4.1.2.40), encoded by OBV_26900.
- alpha-D-galactose 1-phosphate(2-) + UDP-D-glucose(2-) <-> alpha-D-glucose 1-phosphate(2-) + UDP-alpha-D-galactose in the intracellular. UDP-glucose:alpha-D-galactose-1-phosphate uridylyltransferase (EC 2.7.7.12), no gene assigned.
- alpha-D-glucose 6-phosphate(2-) <-> alpha-D-glucose 1-phosphate(2-) in the intracellular. alpha-D-Glucose 1-phosphate 1,6-phosphomutase (EC 5.4.2.10, 5.4.2.2, 5.4.2.5, 5.4.2.6, 5.4.2.8), encoded by MetaCyc_GJWX_1873_MONOMER.
- UDP-D-glucose(2-) <-> UDP-alpha-D-galactose in the intracellular. UDP-glucose 4-epimerase (EC 5.1.3.2), encoded by MetaCyc_GJWX_558_MONOMER.